Model Exported from COBRA Toolbox (Aruldoss-Immanuel/Community_model): Wall teichoic acid biosynthesis
Organism: Lactiplantibacillus plantarum WCFS1
6 reactions and 15 genes.

1. CTP:D-ribitol-5-phosphate cytidylyltransferase, EC 2.7.7.40
   H+ + CTP + D-Ribitol 5-phosphate -> Diphosphate + CDPribitol  (cytoplasm)
   Genes: lp_1816

2. CDP-ribitol phosphoribitoltransferase (25 units with ribitol-P), EC 2.7.8.14
   Undecaprenyl-diphospho-N-acetylglucosamine-N-acetylmannosamine-glycerolphosphate + 25 CDPribitol -> 25 H+ + 25 CMP + undecaprenyl-teichoic acid with ribitol  (cytoplasm)
   Genes: (lp_1818 and lp_0343 and lp_0344) or (lp_1819 and lp_0343 and lp_0344) or (lp_1977 and lp_0343 and lp_0344)

3. teichoic acid peptidoglycan ligase
   undecaprenyl-teichoic acid with ribitol -> Undecaprenyl phosphate + teichoic acid containing ribitol-P  (cytoplasm)

4. D-Alanine ribitol teichoic acid ligase
   25 ATP + 25 D-Alanine + teichoic acid containing ribitol-P -> 25 ADP + 25 Phosphate + ribitol teichoic acid (n=25) with D-Ala substitutions  (cytoplasm)
   Genes: (lp_2019 and lp_2018 and lp_2017 and lp_2016) or (lp_2019 and lp_2018 and lp_1406 and lp_2016)

5. Glucose ribitol teichoic acid ligase
   25 UDPglucose + teichoic acid containing ribitol-P -> ribitol teichoic acid (n=25) with glucose substitutions + 25 H+ + 25 UDP  (cytoplasm)
   Genes: lp_1372 or lp_2747 or lp_2989

6. ribitol-5-phosphate 2-dehydrogenase (NADP), EC 1.1.1.137
   NADP+ + D-Ribitol 5-phosphate <-> H+ + NADPH + D-Ribulose 5-phosphate  (cytoplasm)
   Genes: lp_1817

Genes: lp_1816, lp_1818, lp_0343, lp_0344, lp_1819, lp_1977, lp_2019, lp_2018, lp_2017, lp_2016, lp_1406, lp_1372, lp_2747, lp_2989, lp_1817